Path2Models BMID000000140621: beta-Alanine metabolism
Organism: Azorhizobium caulinodans (strain ATCC 43989 / DSM 5975 / ORS 571)
15 reactions and 28 genes.
The model assigns no subsystems; reactions are grouped by the KEGG pathway of their KEGG reaction, so a group may be only a fragment of its pathway. Arrows are two-way because the pipeline did not curate directions.

1. Propanoyl-CoA:(acceptor) 2,3-oxidoreductase (MNXR55842_i), EC 1.3.8.7, 1.3.99.3
   H(+) + propionyl-CoA(4-) + FAD <=> H(+) + FADH2 + acryloyl-CoA(4-)  (intracellular)
   Genes: AZC_3187 or AZC_4426

2. 3-Hydroxypropionyl-CoA hydro-lyase (MNXR4458_i), EC 4.2.1.116, 4.2.1.17
   H2O + acryloyl-CoA(4-) <=> 3-hydroxypropanoyl-CoA(4-)  (intracellular)
   Genes: AZC_0802 or AZC_1544

3. malonyl-CoA carboxy-lyase (acetyl-CoA-forming) (MNXR3439_i), EC 4.1.1.9
   H(+) + malonyl-CoA(5-) <=> CO(2) + acetyl-CoA(4-)  (intracellular)
   Genes: AZC_3297

4. 3-Oxopropanoate:NAD+ oxidoreductase (decarboxylating, CoA-acetylating) (MNXR3607_i), EC 1.2.1.-, 1.2.1.18, 1.2.1.27
   CoA + 3-oxopropanoate + NAD(+) <=> NADH(2-) + CO(2) + acetyl-CoA(4-)  (intracellular)
   Genes: AZC_0575 or AZC_4119 or MetaCyc_GJF3_578_MONOMER or MetaCyc_GJF3_4168_MONOMER

5. 3-Oxopropanoate:NADP+ oxidoreductase (decarboxylating, CoA-acetylating) (MNXR5704_i), EC 1.2.1.-, 1.2.1.18
   CO(2) + acetyl-CoA(4-) + NADPH <=> CoA + 3-oxopropanoate + NADP(+)  (intracellular)
   Genes: AZC_0575 or AZC_4119

6. L-Alanine:3-oxopropanoate aminotransferase (MNXR738_i), EC 2.6.1.18
   3-oxopropanoate + L-alanine zwitterion <=> beta-alanine zwitterion + pyruvate  (intracellular)
   Genes: AZC_0729 or MetaCyc_GJF3_738_MONOMER

7. (R)-Pantoate:beta-alanine ligase (AMP-forming) (MNXR4088_i), EC 6.3.2.1
   H(+) + diphosphate(3-) + AMP + (R)-pantothenate <=> beta-alanine zwitterion + ATP + (R)-pantoate  (intracellular)
   Genes: AZC_1589 or MetaCyc_GJF3_1608_MONOMER

8. 3-aminopropanal:NAD+ oxidoreductase (MNXR938_i), EC 1.2.1.-, 1.2.1.19, 1.2.1.3, 1.2.1.5, 1.2.1.8
   H2O + 3-ammoniopropanal + NAD(+) <=> 2 H(+) + NADH(2-) + beta-alanine zwitterion  (intracellular)
   Genes: AZC_1789 or AZC_1917 or AZC_2036 or AZC_2637 or AZC_4177

9. beta-alanine:2-oxoglutarate aminotransferase (MNXR32735_i), EC 2.6.1.19, 2.6.1.55
   3-oxopropanoate + L-glutamate <=> beta-alanine zwitterion + 2-oxoglutarate  (intracellular)
   Genes: AZC_0729

10. N-Carbamoyl-beta-alanine amidohydrolase (MNXR5290_i), EC 3.5.1.6
   2 H(+) + H2O + N-carbamoyl-beta-alaninate <=> CO(2) + beta-alanine zwitterion + NH4(+)  (intracellular)
   Genes: MetaCyc_GJF3_3928_MONOMER

11. 4-aminobutanal:NAD+ 1-oxidoreductase (MNXR337_i), EC 1.2.1.-, 1.2.1.19, 1.2.1.3
   H2O + 4-ammoniobutanal + NAD(+) <=> 2 H(+) + NADH(2-) + 4-aminobutanoate  (intracellular)
   Genes: AZC_1789 or AZC_1917 or AZC_2036 or AZC_2637 or AZC_4177

12. 5,6-Dihydrouracil:NAD+ oxidoreductase (MNXR5810_i), EC 1.3.1.1
   H(+) + NADH(2-) + uracil <=> 5,6-dihydrouracil + NAD(+)  (intracellular)
   Genes: MetaCyc_GJF3_4220_MONOMER

13. 5,6-Dihydrouracil amidohydrolase (MNXR1580_i), EC 3.5.2.2
   H2O + 5,6-dihydrouracil <=> H(+) + N-carbamoyl-beta-alaninate  (intracellular)
   Genes: AZC_1966 or AZC_2674 or MetaCyc_GJF3_1992_MONOMER or MetaCyc_GJF3_2383_MONOMER or MetaCyc_GJF3_2384_MONOMER or MetaCyc_GJF3_2759_MONOMER or MetaCyc_GJF3_2953_MONOMER

14. 5,6-Dihydrouracil:NADP+ oxidoreductase (MNXR1810_i), EC 1.3.1.1, 1.3.1.2
   H(+) + uracil + NADPH <=> NADP(+) + 5,6-dihydrouracil  (intracellular)

15. S-adenosylmethioninamine:spermidine 3-aminopropyltransferase (MNXR4895_i), EC 2.5.1.16, 2.5.1.22
   H(+) + 5'-S-methyl-5'-thioadenosine + spermine(4+) <=> spermidine(3+) + S-adenosylmethioninaminium  (intracellular)
   Genes: MetaCyc_GJF3_2512_MONOMER

Genes: AZC_1966, AZC_2674, MetaCyc_GJF3_1992_MONOMER, MetaCyc_GJF3_2383_MONOMER, MetaCyc_GJF3_2384_MONOMER, MetaCyc_GJF3_2759_MONOMER, MetaCyc_GJF3_2953_MONOMER, AZC_1789, AZC_1917, AZC_2036, AZC_2637, AZC_4177, AZC_3187, AZC_4426, AZC_0802, AZC_1544, AZC_3297, AZC_0575, AZC_4119, MetaCyc_GJF3_578_MONOMER, MetaCyc_GJF3_4168_MONOMER, AZC_0729, MetaCyc_GJF3_738_MONOMER, AZC_1589, MetaCyc_GJF3_1608_MONOMER, MetaCyc_GJF3_3928_MONOMER, MetaCyc_GJF3_4220_MONOMER, MetaCyc_GJF3_2512_MONOMER